Alginate biosynthesis in an organism or community that the file does not name
Subsystem of SRR9206028.asm1 (Gibbons-Lab/2021_microbiome_course_data), a genome-scale metabolic model of an organism or community that the file does not name. It holds 4 reactions and 2 genes.
The model file names no subsystems; reactions are grouped by the subsystem or pathway that their identifiers have in BiGG, VMH, KEGG or MetaCyc, so a group may be only a fragment of its pathway.

- GDP-D-mannose + H2O + 2 NAD+ → GDP D mannuronate + 3 H+ + 2 NADH in the cytosol. GDP mannose 6 dehydrogenase, encoded by k141_55_120.
- 5 GDP D mannuronate [cytosol] + H2O [cytosol] → 5 GDP [cytosol] + 5 H+ [periplasm] + Prealginate KT2440 beta 1 4 linked copolymers of beta D mannuronic acid 5 units [periplasm]. Prealginate biosynthesis from KT2440, no gene assigned.
- 5 Acetyl-CoA [cytosol] + Prealginate KT2440 beta 1 4 linked copolymers of beta D mannuronic acid 5 units [periplasm] → Alginate 5 units of D mannuronate completelly acetylated [periplasm] + 5 CoA [cytosol]. O Acetylation of Alginate  5 units   acetyl coa dependent, encoded by k141_41_78.
- Alginate 5 units of D mannuronate completelly acetylated [periplasm] → Alginate 5 units of D mannuronate completelly acetylated [extracellular space]. Alginate secretion  AlgE dependent, no gene assigned.